Exchange and demand reactions in an organism or community that the file does not name
Subsystem of Psychrobacter_sp_A36_bc80_testmultiplegenomes (TheMEMOLab/SalmonMicrobialGenomeAtlas_SMGA), a genome-scale metabolic model of an organism or community that the file does not name. It holds 5 reactions.

Boundary reactions, cytosol, both ways: S-Adenosyl-4-methylthio-2-oxobutanoate.
Boundary reactions, extracellular space, both ways: Methane; L Cystine; Enterochelin; Fe-enterobactin.